AGORA2 Moraxella catarrhalis 103P14B1: Heme synthesis
Organism: Moraxella catarrhalis 103P14B1
8 reactions and 7 genes.
Reactions are grouped by the subsystem they have in other AGORA2 strains.

1. Ferrochelatase, Cytosol
   Fe2+ + Protoporphyrin → 2 H+ + Protoheme  (cytoplasm)
   Genes: E9K_RS06660
   MetaNetX MNXR70157

2. glutamate-1-semialdehyde aminotransferase, EC 5.4.3.8
   L-Glutamate 1-semialdehyde ⇌ 5-Amino-4-oxopentanoate  (cytoplasm)
   Genes: E9K_RS05670
   MetaNetX MNXR2422

3. Porphobilinogen Synthase, EC 4.2.1.24
   2 5-Amino-4-oxopentanoate → 2 H2O + H+ + Porphobilinogen  (cytoplasm)
   Genes: E9K_RS00840
   Rhea 24067; KEGG R00036; MetaNetX MNXR103095

4. Hydroxymethylbilane Synthase, EC 2.5.1.61, 4.3.1.8
   H2O + 4 Porphobilinogen → Hydroxymethylbilane + 4 Ammonium  (cytoplasm)
   Genes: E9K_RS07280
   Rhea 13188; KEGG R00084; MetaNetX MNXR100658

5. Uroporphyrinogen-Iii Synthase, EC 4.2.1.75
   Hydroxymethylbilane → H2O + Uroporphyrinogen III  (cytoplasm)
   Genes: E9K_RS07275
   KEGG R03165; MetaNetX MNXR105139

6. Uroporphyrinogen Decarboxylase (Uroporphyrinogen Iii), EC 4.1.1.37
   4 H+ + Uroporphyrinogen III → 4 CO2 + Coproporphyrinogen III  (cytoplasm)
   Genes: E9K_RS03380
   KEGG R03197; MetaNetX MNXR105140

7. Coproporphyrinogen Oxidase (O2 Required), EC 1.3.3.3
   Coproporphyrinogen III + 2 H+ + O2 → 2 CO2 + 2 H2O + Protoporphyrinogen IX  (cytoplasm)
   Genes: E9K_RS06905
   Rhea 18260; KEGG R03220; MetaNetX MNXR96880

8. uroporphyrinogen decarboxylase (uroporphyrinogen I), EC 4.1.1.37
   UroporphyrinogenI + 4 H+ → 4 CO2 + Coproporphyrinogen I  (cytoplasm)
   Genes: E9K_RS03380
   MetaNetX MNXR5289

Genes: E9K_RS06905, E9K_RS06660, E9K_RS05670, E9K_RS07280, E9K_RS00840, E9K_RS07275, E9K_RS03380